SRR9206215.asm1 (Gibbons-Lab/2021_microbiome_course_data): PHAs Metabolism
Organism: an organism or community that the file does not name
95 reactions and 3 genes.
The model file names no subsystems; reactions are grouped by the subsystem or pathway that their identifiers have in BiGG, VMH, KEGG or MetaCyc, so a group may be only a fragment of its pathway.

- (R)-3-Hydroxyoctanoyl-[acyl-carrier protein] + CoA <-> Acyl carrier protein + (R)-Hydroxyoctanoyl-CoA in the cytosol. 3 Hydroxyacyl ACPCoA Transacylase, no gene assigned.
- (R)-Hydroxyoctanoyl-CoA <-> H2O + Trans-Oct-2-enoyl-CoA in the cytosol. 3 hydroxyacyl Coa dehydratase   3R  3 hydroxyoctanoyl CoA, encoded by k141_42_66.
- (R)-Hydroxyoctanoyl-CoA + H2O -> 3 hydroxyoctanoic acid + CoA + H+ in the cytosol. R hydroxy acyl CoA thioesterase  C80, no gene assigned.
- 3 hydroxyoctanoic acid + ATP + CoA -> (R)-Hydroxyoctanoyl-CoA + AMP + Diphosphate in the cytosol. R 3 Hydroxyacid Acyl CoA Synthetase  C80, encoded by k141_76_11.
- 3-Oxooctanoyl-CoA + H+ + NADPH <-> (R)-Hydroxyoctanoyl-CoA + NADP+ in the cytosol. 3R  3 Hydroxyacyl CoANADP oxidoreductase (EC 1.1.1.36), encoded by k141_88_267.
- ATP + (R)-3-Hydroxybutanoate + CoA -> (R)-3-Hydroxybutyryl-CoA + AMP + Diphosphate in the cytosol. R 3 Hydroxyacid Acyl CoA Synthetase  C40, encoded by k141_76_11.
- 3-Oxodecanoyl-CoA + H+ + NADPH <-> (R)-Hydroxydecanoyl-CoA + NADP+ in the cytosol. 3R  3 Hydroxyacyl CoANADP oxidoreductase (EC 1.1.1.36), encoded by k141_88_267.
- (R)-Hydroxydecanoyl-CoA <-> Trans-Dec-2-enoyl-CoA + H2O in the cytosol. 3 hydroxyacyl Coa dehydratase   3R  3 hydroxydecanoyl CoA, encoded by k141_42_66.
- (R)-Hydroxydecanoyl-CoA + H2O -> 3 hydroxydecanoic acid + CoA + H+ in the cytosol. R hydroxy acyl CoA thioesterase  C100, no gene assigned.
- 3 hydroxydecanoic acid + ATP + CoA -> (R)-Hydroxydecanoyl-CoA + AMP + Diphosphate in the cytosol. R 3 Hydroxyacid Acyl CoA Synthetase  C100, encoded by k141_76_11.
- 3 oxo 4Z decenoyl CoA + H+ + NADPH <-> 3 Hydroxy 4Z decenoyl CoA + NADP+ in the cytosol. 3R  3 Hydroxyacyl CoANADP oxidoreductase, encoded by k141_88_267.
- 3 Hydroxy 4Z decenoyl CoA <-> 2 trans 4 cis decadienoyl CoA + H2O in the cytosol. 3 hydroxyacyl Coa dehydratase   R  3 hydroxy  4Z  decenyl CoA, encoded by k141_42_66.
- 3 Hydroxy 4Z decenoyl CoA + H2O -> 3 Hydroxy 4Z decenic acid + CoA + H+ in the cytosol. R hydroxy phenyl acyl CoA thioesterase  C101, no gene assigned.
- 3 Hydroxy 4Z decenic acid + ATP + CoA -> 3 Hydroxy 4Z decenoyl CoA + AMP + Diphosphate in the cytosol. R 3 Hydroxyacid Acyl CoA Synthetase  C101, encoded by k141_76_11.
- 3-Oxododecanoyl-CoA + H+ + NADPH <-> (R)-3-Hydroxydodecanoyl-CoA + NADP+ in the cytosol. R  Hydroxyacyl CoANADP oxidoreductase, encoded by k141_88_267.
- (R)-3-Hydroxydodecanoyl-CoA <-> Trans-Dodec-2-enoyl-CoA + H2O in the cytosol. 3 hydroxyacyl Coa dehydratase   3R  3 hydroxydodecanoyl CoA, encoded by k141_42_66.
- (R)-3-Hydroxydodecanoyl-CoA + H2O -> 3 Hydroxydodecanoic acid + CoA + H+ in the cytosol. R hydroxy acyl CoA thioesterase  C120, no gene assigned.
- 3 Hydroxydodecanoic acid + ATP + CoA -> (R)-3-Hydroxydodecanoyl-CoA + AMP + Diphosphate in the cytosol. R 3 Hydroxyacid Acyl CoA Synthetase  C120, encoded by k141_76_11.
- 3 oxo 5Z dodedecenyl CoA + H+ + NADPH <-> (R)-Hydroxydodecanoyl-5-en-CoA + NADP+ in the cytosol. R  Hydroxyacyl CoANADP oxidoreductase, encoded by k141_88_267.
- (R)-Hydroxydodecanoyl-5-en-CoA <-> Trans cis dodedeca 2 5 dienoyl CoA + H2O in the cytosol. 3 hydroxyacyl Coa dehydratase   3R  3 hydroxy  5Z  dodedecenyl CoA, encoded by k141_42_66.
- (R)-Hydroxydodecanoyl-5-en-CoA + H2O -> 3 Hydroxydodecanoic 5 en acid + CoA + H+ in the cytosol. R hydroxy acyl CoA thioesterase  C121, no gene assigned.
- 3 Hydroxydodecanoic 5 en acid + ATP + CoA -> (R)-Hydroxydodecanoyl-5-en-CoA + AMP + Diphosphate in the cytosol. R 3 Hydroxyacid Acyl CoA Synthetase  C121, encoded by k141_76_11.
- 3 oxo 6Z dodedecenyl CoA + H+ + NADPH <-> 3 hydroxy 6Z dodedecenyl CoA + NADP+ in the cytosol. R  Hydroxyacyl CoANADP oxidoreductase, encoded by k141_88_267.
- 3 hydroxy 6Z dodedecenyl CoA <-> Trans cis dodedec 2 6 dienoyl CoA + H2O in the cytosol. 3 hydroxyacyl Coa dehydratase   R  3 hydroxy  6Z  dodedecenyl CoA, encoded by k141_42_66.
- 3 hydroxy 6Z dodedecenyl CoA + H2O -> 3 Hydroxydodecanoic 6 en acid + CoA + H+ in the cytosol. R hydroxy acyl CoA thioesterase  C121d6, no gene assigned.
- 3 Hydroxydodecanoic 6 en acid + ATP + CoA -> 3 hydroxy 6Z dodedecenyl CoA + AMP + Diphosphate in the cytosol. R 3 Hydroxyacid Acyl CoA Synthetase  C121d6, encoded by k141_76_11.
- 3-Oxotetradecanoyl-CoA + H+ + NADPH <-> (R)-3-hydroxytetradecanoyl-coa + NADP+ in the cytosol. 3R  3 Hydroxyacyl CoANADP oxidoreductase (EC 1.1.1.36), encoded by k141_88_267.
- (R)-3-hydroxytetradecanoyl-coa <-> H2O + Trans-Tetradec-2-enoyl-CoA in the cytosol. 3 hydroxyacyl Coa dehydratase   3R  3 hydroxytetradecanoyl CoA, encoded by k141_42_66.
- (R)-3-hydroxytetradecanoyl-coa + H2O -> 3 Hydroxytetradecanoic acid + CoA + H+ in the cytosol. R hydroxy acyl CoA thioesterase  C140, no gene assigned.
- 3 Hydroxytetradecanoic acid + ATP + CoA -> (R)-3-hydroxytetradecanoyl-coa + AMP + Diphosphate in the cytosol. R 3 Hydroxyacid Acyl CoA Synthetase  C140, encoded by k141_76_11.
- 3 oxo 5Z tetradecenyl CoA + H+ + NADPH <-> 3 hydroxy 5Z tetradecenyl CoA + NADP+ in the cytosol. R  Hydroxyacyl CoANADP oxidoreductase, encoded by k141_88_267.
- 3 hydroxy 5Z tetradecenyl CoA <-> H2O + Trans cis tetradeca 2 5 dienoyl CoA in the cytosol. 3 hydroxyacyl Coa dehydratase   3R  3 hydroxy  5Z  tetradecenyl CoA, encoded by k141_42_66.
- 3 hydroxy 5Z tetradecenyl CoA + H2O -> 3 hydroxy 5Z tetradecenic acid + CoA + H+ in the cytosol. R hydroxy acyl CoA thioesterase  C141, no gene assigned.
- 3 hydroxy 5Z tetradecenic acid + ATP + CoA -> 3 hydroxy 5Z tetradecenyl CoA + AMP + Diphosphate in the cytosol. R 3 Hydroxyacid Acyl CoA Synthetase  C141, encoded by k141_76_11.
- 3 oxo 7Z tetradecenyl CoA + H+ + NADPH <-> (R)-3-hydroxy-cis-myristol-7-eoyl-CoA + NADP+ in the cytosol. R  Hydroxyacyl CoANADP oxidoreductase, encoded by k141_88_267.
- (R)-3-hydroxy-cis-myristol-7-eoyl-CoA <-> H2O + Trans cis tetradeca 2 7 dienoyl CoA in the cytosol. 3 hydroxyacyl Coa dehydratase   3R  3 hydroxy  7Z  tetradecenyl CoA, encoded by k141_42_66.
- (R)-3-hydroxy-cis-myristol-7-eoyl-CoA + H2O -> 3 hydroxy cis myristol 7 en + CoA + H+ in the cytosol. R hydroxy acyl CoA thioesterase  C141, no gene assigned.
- 3 hydroxy cis myristol 7 en + ATP + CoA -> (R)-3-hydroxy-cis-myristol-7-eoyl-CoA + AMP + Diphosphate in the cytosol. R 3 Hydroxyacid Acyl CoA Synthetase  C141, encoded by k141_76_11.
- 3 oxo 5Z 8Z tetradec dienyl CoA + H+ + NADPH <-> 3 hydroxy 5Z 8Z tetradecedienyl CoA + NADP+ in the cytosol. R  Hydroxyacyl CoANADP oxidoreductase, encoded by k141_88_267.
- 3 hydroxy 5Z 8Z tetradecedienyl CoA <-> H2O + Trans cis cis tetradec 2 5 8 trienoyl CoA in the cytosol. 3 hydroxyacyl Coa dehydratase   3R  3 hydroxy 5Z 8Z  tetradecedienyl CoA, encoded by k141_42_66.
- 3 hydroxy 5Z 8Z tetradecedienyl CoA + H2O -> 3 hydroxy 5Z 8Z tetradecedienic acid + CoA + H+ in the cytosol. R hydroxy acyl CoA thioesterase  C142, no gene assigned.
- 3 hydroxy 5Z 8Z tetradecedienic acid + ATP + CoA -> 3 hydroxy 5Z 8Z tetradecedienyl CoA + AMP + Diphosphate in the cytosol. R 3 Hydroxyacid Acyl CoA Synthetase  C142, encoded by k141_76_11.
- 3-Oxohexanoyl-CoA + H+ + NADPH <-> (R)-Hydroxyhexanoyl-CoA + NADP+ in the cytosol. 3R  3 Hydroxyacyl CoANADP oxidoreductase (EC 1.1.1.36), encoded by k141_88_267.
- (R)-Hydroxyhexanoyl-CoA <-> H2O + Trans-Hex-2-enoyl-CoA in the cytosol. 3 hydroxyacyl Coa dehydratase   3R  3 hydroxyhexanoyl CoA, encoded by k141_42_66.
- (R)-Hydroxyhexanoyl-CoA + H2O -> 3 hydroxyhexanoic acid + CoA + H+ in the cytosol. R hydroxy acyl CoA thioesterase  C60, no gene assigned.
- 3 hydroxyhexanoic acid + ATP + CoA -> (R)-Hydroxyhexanoyl-CoA + AMP + Diphosphate in the cytosol. R 3 Hydroxyacid Acyl CoA Synthetase  C60, encoded by k141_76_11.
- 3 oxoheptanoyl CoA + H+ + NADPH <-> 3 Hydroxyheptanoyl CoA + NADP+ in the cytosol. 3R  3 Hydroxyacyl CoANADP oxidoreductase, encoded by k141_88_267.
- 3 Hydroxyheptanoyl CoA <-> H2O + Hep 2 enoyl CoA in the cytosol. 3 hydroxyacyl Coa dehydratase   3R  3 hydroxyheptanoyl CoA, encoded by k141_42_66.
- 3 Hydroxyheptanoyl CoA + H2O -> 3 hydroxyheptanoic acid + CoA + H+ in the cytosol. R hydroxy acyl CoA thioesterase  C70, no gene assigned.
- 3 hydroxyheptanoic acid + ATP + CoA -> 3 Hydroxyheptanoyl CoA + AMP + Diphosphate in the cytosol. R 3 Hydroxyacid Acyl CoA Synthetase  C70, encoded by k141_76_11.
- 3 Oxononanoyl CoA + H+ + NADPH <-> 3 Hydroxynonanoyl CoA + NADP+ in the cytosol. 3R  3 Hydroxyacyl CoANADP oxidoreductase, encoded by k141_88_267.
- 3 Hydroxynonanoyl CoA <-> H2O + Nona 2 enoyl CoA in the cytosol. 3 hydroxyacyl Coa dehydratase   3R  3 hydroxynonanoyl CoA, encoded by k141_42_66.
- 3 Hydroxynonanoyl CoA + H2O -> 3 hydroxynonanoic acid + CoA + H+ in the cytosol. R hydroxy acyl CoA thioesterase  C90, no gene assigned.
- 3 hydroxynonanoic acid + ATP + CoA -> 3 Hydroxynonanoyl CoA + AMP + Diphosphate in the cytosol. R 3 Hydroxyacid Acyl CoA Synthetase  C90, encoded by k141_76_11.
- 3 Oxophenyldecanoyl CoA + H+ + NADPH <-> 3 Hydroxyphenyldecanoyl CoA + NADP+ in the cytosol. R  Hydroxyacyl CoANADP oxidoreductase, encoded by k141_88_267.
- 3 Hydroxyphenyldecanoyl CoA <-> H2O + Phenyl deca 2 enoyl CoA in the cytosol. 3 hydroxyacyl Coa dehydratase   3R  3 hydroxyphenyldecanoyl CoA, encoded by k141_42_66.
- 3 Hydroxyphenyldecanoyl CoA + H2O -> 3 Hydroxy 10 phenyldecanoic acid + CoA + H+ in the cytosol. R hydroxy phenyl acyl CoA thioesterase  Phenyl C100, no gene assigned.
- 3 Hydroxy 10 phenyldecanoic acid + ATP + CoA -> 3 Hydroxyphenyldecanoyl CoA + AMP + Diphosphate in the cytosol. R 3 Hydroxyacid Acyl CoA Synthetase  Phenyl C100, encoded by k141_76_11.
- 3 Oxophenylbutanoyl CoA + H+ + NADPH <-> 3 Hydroxyphenylbutanoyl CoA + NADP+ in the cytosol. R  Hydroxyacyl CoANADP oxidoreductase, encoded by k141_88_267.
- 3 Hydroxyphenylbutanoyl CoA <-> H2O + 4 Phenyl but 2 enoyl CoA in the cytosol. 3 hydroxyacyl Coa dehydratase   3R  3 hydroxyphenylbutanoyl CoA, encoded by k141_42_66.
- 3 Hydroxyphenylbutanoyl CoA + H2O -> 3 Hydroxyphenylbutanoic acid + CoA + H+ in the cytosol. R hydroxy phenyl acyl CoA thioesterase  Phenyl C40, no gene assigned.
- 3 Hydroxyphenylbutanoic acid + ATP + CoA -> 3 Hydroxyphenylbutanoyl CoA + AMP + Diphosphate in the cytosol. R 3 Hydroxyacid Acyl CoA Synthetase  Phenyl C40, encoded by k141_76_11.
- 3 Oxophenylpentanoyl CoA + H+ + NADPH <-> 3 Hydroxyphenylpentanoyl CoA + NADP+ in the cytosol. R  Hydroxyacyl CoANADP oxidoreductase, encoded by k141_88_267.
- 3 Hydroxyphenylpentanoyl CoA <-> H2O + Phenyl pent 2 enoyl CoA in the cytosol. 3 hydroxyacyl Coa dehydratase   3R  3 hydroxyphenylpentanoyl CoA, encoded by k141_42_66.
- 3 Hydroxyphenylpentanoyl CoA + H2O -> 3 Hydroxy 5 phenylpentanoic acic + CoA + H+ in the cytosol. R hydroxy phenyl acyl CoA thioesterase  Phenyl C50, no gene assigned.
- 3 Hydroxy 5 phenylpentanoic acic + ATP + CoA -> 3 Hydroxyphenylpentanoyl CoA + AMP + Diphosphate in the cytosol. R 3 Hydroxyacid Acyl CoA Synthetase  Phenyl C50, encoded by k141_76_11.
- 3 Oxophenylhexanoyl CoA + H+ + NADPH <-> 3 Hydroxyphenylhexanoyl CoA + NADP+ in the cytosol. R  Hydroxyacyl CoANADP oxidoreductase, encoded by k141_88_267.
- 3 Hydroxyphenylhexanoyl CoA <-> H2O + Phenyl hexa 2 enoyl CoA in the cytosol. 3 hydroxyacyl Coa dehydratase   3R  3 hydroxyphenylhexanoyl CoA, encoded by k141_42_66.
- 3 Hydroxyphenylhexanoyl CoA + H2O -> 3 Hydroxy 6 phenylhexanoic acid + CoA + H+ in the cytosol. R hydroxy phenyl acyl CoA thioesterase  Phenyl C60, no gene assigned.
- 3 Hydroxy 6 phenylhexanoic acid + ATP + CoA -> 3 Hydroxyphenylhexanoyl CoA + AMP + Diphosphate in the cytosol. R 3 Hydroxyacid Acyl CoA Synthetase  Phenyl C60, encoded by k141_76_11.
- 3 Oxophenylheptanoyl CoA + H+ + NADPH <-> 3 Hydroxyphenylheptanoyl CoA + NADP+ in the cytosol. R  Hydroxyacyl CoANADP oxidoreductase, encoded by k141_88_267.
- 3 Hydroxyphenylheptanoyl CoA <-> H2O + Phenyl hepta 2 enoyl CoA in the cytosol. 3 hydroxyacyl Coa dehydratase   3R  3 hydroxyphenylheptanoyl CoA, encoded by k141_42_66.
- 3 Hydroxyphenylheptanoyl CoA + H2O -> 3 Hydroxy 7 phenylheptanoic acid + CoA + H+ in the cytosol. R hydroxy phenyl acyl CoA thioesterase  Phenyl C70, no gene assigned.
- 3 Hydroxy 7 phenylheptanoic acid + ATP + CoA -> 3 Hydroxyphenylheptanoyl CoA + AMP + Diphosphate in the cytosol. R 3 Hydroxyacid Acyl CoA Synthetase  Phenyl C70, encoded by k141_76_11.
- 3 Oxophenyloctanoyl CoA + H+ + NADPH <-> 3 Hydroxyphenyloctanoyl CoA + NADP+ in the cytosol. R  Hydroxyacyl CoANADP oxidoreductase, encoded by k141_88_267.
- 3 Hydroxyphenyloctanoyl CoA <-> H2O + Phenyl octa 2 enoyl CoA in the cytosol. 3 hydroxyacyl Coa dehydratase   3R  3 hydroxyphenyloctanoyl CoA, encoded by k141_42_66.
- 3 Hydroxyphenyloctanoyl CoA + H2O -> 3 Hydroxy 8 phenyloctanoic acid + CoA + H+ in the cytosol. R hydroxy phenyl acyl CoA thioesterase  Phenyl C80, no gene assigned.
- 3 Hydroxy 8 phenyloctanoic acid + ATP + CoA -> 3 Hydroxyphenyloctanoyl CoA + AMP + Diphosphate in the cytosol. R 3 Hydroxyacid Acyl CoA Synthetase  Phenyl C80, encoded by k141_76_11.
- 3 Oxophenylnonanoyl CoA + H+ + NADPH <-> 3 Hydroxyphenylnonanoyl CoA + NADP+ in the cytosol. R  Hydroxyacyl CoANADP oxidoreductase, encoded by k141_88_267.
- 3 Hydroxyphenylnonanoyl CoA <-> H2O + Phenyl nona 2 enoyl CoA in the cytosol. 3 hydroxyacyl Coa dehydratase   3R  3 hydroxyphenylnonanoyl CoA, encoded by k141_42_66.
- 3 Hydroxyphenylnonanoyl CoA + H2O -> 3 Hydroxy 9 phenylnonanoic acid + CoA + H+ in the cytosol. R hydroxy phenyl acyl CoA thioesterase  Phenyl C90, no gene assigned.
- 3 Hydroxy 9 phenylnonanoic acid + ATP + CoA -> 3 Hydroxyphenylnonanoyl CoA + AMP + Diphosphate in the cytosol. R 3 Hydroxyacid Acyl CoA Synthetase  Phenyl C90, encoded by k141_76_11.
- 3 Oxo 6 acetylthiohexanoyl CoA + H+ + NADPH <-> 3 Hydroxy 6 acetylthiohexanoyl CoA + NADP+ in the cytosol. R  Hydroxyacyl CoANADP oxidoreductase, encoded by k141_88_267.
- 3 Hydroxy 6 acetylthiohexanoyl CoA <-> 6 acetylthiohex 2 enoyl CoA + H2O in the cytosol. 3 hydroxyacyl Coa dehydratase   3R  3 hydroxy 6 acetylthiohexanoyl CoA, encoded by k141_42_66.
- 3 Hydroxy 6 acetylthiohexanoyl CoA + H2O -> 3 Hydroxy 6acetylthiohexanoic acid + CoA + H+ in the cytosol. R hydroxy acetylthio acyl CoA thioesterase  Acetylthio C60, no gene assigned.
- 3 Hydroxy 6acetylthiohexanoic acid + ATP + CoA -> 3 Hydroxy 6 acetylthiohexanoyl CoA + AMP + Diphosphate in the cytosol. R 3 Hydroxyacid Acyl CoA Synthetase  Acetylthio C60, encoded by k141_76_11.
- 3 Hydroxyhexadecanoic acid + ATP + CoA -> 3 Hydroxyhexadecanoyl CoA + AMP + Diphosphate in the cytosol. R 3 Hydroxyacid Acyl CoA Synthetase  C160, encoded by k141_76_11.
- 3 Hydroxyhexadecanoyl CoA <-> H2O + Trans-Hexadec-2-enoyl-CoA in the cytosol. 3 hydroxyacyl Coa dehydratase   3R  3 hydroxyhexadecanoyl CoA, encoded by k141_42_66.
- 3 Hydroxyhexadecanoyl CoA + H2O -> 3 Hydroxyhexadecanoic acid + CoA + H+ in the cytosol. R hydroxy acyl CoA thioesterase  C160, no gene assigned.
- 3 Hydroxypentanoic acid + ATP + CoA -> 3 Hydroxpypentoyl CoA + AMP + Diphosphate in the cytosol. R 3 Hydroxyacid Acyl CoA Synthetase  C50, encoded by k141_76_11.
- 3 Hydroxpypentoyl CoA <-> H2O + Pent-2-enoyl-CoA in the cytosol. 3 hydroxyacyl Coa dehydratase   3R  3 hydroxypentanoyl CoA, encoded by k141_42_66.
- 3 Hydroxpypentoyl CoA + H2O -> 3 Hydroxypentanoic acid + CoA + H+ in the cytosol. R hydroxy acyl CoA thioesterase  C50, no gene assigned.
- 3 Hydroxy 4 acetylthiobutanoic acid + ATP + CoA -> 3 Hydroxy 4 acetylthiobutanyl CoA + AMP + Diphosphate in the cytosol. R 3 Hydroxyacid Acyl CoA Synthetase  Acetylthio C40, encoded by k141_76_11.
- 3 Hydroxy 4 acetylthiobutanyl CoA <-> 4 acetylthiobut 2 enoyl CoA + H2O in the cytosol. 3 hydroxyacyl Coa dehydratase   3R  3 hydroxy 4 acetylthiobutanoyl CoA, encoded by k141_42_66.
- 3 Hydroxy 4 acetylthiobutanyl CoA + H2O -> 3 Hydroxy 4 acetylthiobutanoic acid + CoA + H+ in the cytosol. R hydroxy acetylthio acyl CoA thioesterase  Acetylthio C40, no gene assigned.